Organism: Pseudomonas aeruginosa
Category: Metabolic
Propagated by homology from PW001338

Summary:
Phospholipids are membrane components in P. aeruginosa. All phospholipids contain sn-glycerol-3-phosphate esterified with fatty acids at the sn-1 and sn-2 positions. The reaction starts from a glycerone phosphate (dihydroxyacetone phosphate) produced in glycolysis. The glycerone phosphate is transformed into an sn-glycerol 3-phosphate (glycerol 3 phosphate) by NADPH-driven glycerol-3-phosphate dehydrogenase. sn-Glycerol 3-phosphate is transformed to a 1-acyl-sn-glycerol 3-phosphate (lysophosphatidic acid). This can be achieved by an sn-glycerol-3-phosphate acyltransferase that interacts either with a long-chain acyl-CoA or with an acyl-[acp]. The 1-acyl-sn-glycerol 3-phosphate is transformed into a 1,2-diacyl-sn-glycerol 3-phosphate (phosphatidic acid) through a 1-acylglycerol-3-phosphate O-acyltransferase. This compound is then converted into a CPD-diacylglycerol through a CTP phosphatidate cytididyltransferase. CPD-diacylglycerol can be transformed either into an L-1-phosphatidylserine or an L-1-phosphatidylglycerol-phosphate through a phosphatidylserine synthase or a phosphatidylglycerophosphate synthase, respectively. The L-1-phosphatidylserine transforms into L-1-phosphatidylethanolamine through a phosphatidylserine decarboxylase. On the other hand, L-1-phosphatidylglycerol-phosphate gets transformed into an L-1-phosphatidyl-glycerol through a phosphatidylglycerophosphatase. These 2 products combine to produce a cardiolipin and an ethanolamine. The L-1 phosphatidyl-glycerol can also interact with cardiolipin synthase resulting in a glycerol and a cardiolipin.

Proteins:
Cardiolipin synthase A (clsA, B7V5T6); acyl-[acp]; Phosphatidylserine decarboxylase proenzyme (psd, A6VD70); Glycerol-3-phosphate acyltransferase (plsB, B7V2U0)

Metabolites:
9,10-Methylenehexadecanoyl-CoA; CDP-DG(14:0/16:0); CDP-DG(16:0/17:0cycw7); CL(16:0/17:0cycw7/14:0/16:0); Carbon dioxide; Coenzyme A; Cytidine monophosphate; Cytidine triphosphate; Dihydroxyacetone phosphate; Ethanolamine; Glycerol; Glycerol 3-phosphate; Hydrogen Ion; L-Serine; LPA(16:0/0:0); NADP; NADPH; PA(16:0/17:0cycw7); PE(16:0/17:0cycw7); PG(14:0/16:0); PG(16:0/17:0cycw7); PGP(14:0/16:0); PS(16:0/17:0cycw7); Palmityl-CoA; Phosphate; Pyrophosphate; Water; a holo-[acyl-carrier protein]

Steps:
1. Dihydroxyacetone phosphate + Hydrogen Ion + NADPH => NADP + Glycerol 3-phosphate; enzyme: glycerol-3-phosphate dehydrogenase (aerobic); EC 1.1.1.94
2. CDP-DG(14:0/16:0) + Glycerol 3-phosphate => Cytidine monophosphate + PGP(14:0/16:0) + Hydrogen Ion; EC 2.7.8.5
3. PGP(14:0/16:0) + Water => PG(14:0/16:0) + Phosphate; enzyme: phosphatidylglycerophosphatase
4. PG(16:0/17:0cycw7) + PG(14:0/16:0) => Glycerol + CL(16:0/17:0cycw7/14:0/16:0); enzyme: cardiolipin synthase (clsA); EC 2.7.8.-
5. acyl-[acp] + Glycerol 3-phosphate => a holo-[acyl-carrier protein] + LPA(16:0/0:0); enzyme: Glycerol-3-phosphate acyltransferase (plsB); EC 2.3.1.15
6. LPA(16:0/0:0) + 9,10-Methylenehexadecanoyl-CoA => Coenzyme A + PA(16:0/17:0cycw7)
7. Cytidine triphosphate + Hydrogen Ion + PA(16:0/17:0cycw7) => Pyrophosphate + CDP-DG(16:0/17:0cycw7)
8. L-Serine + CDP-DG(16:0/17:0cycw7) => Cytidine monophosphate + PS(16:0/17:0cycw7) + Hydrogen Ion
9. PS(16:0/17:0cycw7) + Hydrogen Ion => PE(16:0/17:0cycw7) + Carbon dioxide; enzyme: Phosphatidylserine decarboxylase proenzyme (psd)
10. PE(16:0/17:0cycw7) + PG(14:0/16:0) => Ethanolamine + CL(16:0/17:0cycw7/14:0/16:0)
11. LPA(16:0/0:0) + acyl-[acp] => a holo-[acyl-carrier protein] + PA(16:0/17:0cycw7); EC 2.3.1.51
12. Palmityl-CoA + Glycerol 3-phosphate => Coenzyme A + LPA(16:0/0:0); enzyme: Glycerol-3-phosphate acyltransferase (plsB)

Linked pathways:
Glycolysis and Pyruvate Dehydrogenase (SMP0000807) via Dihydroxyacetone phosphate

Pathway: Phospholipid Biosynthesis CL(16:0/17:0cycw7/14:0/16:0) (SMP0121665, PW122973)